Valine, leucine and isoleucine biosynthesis in Geobacillus thermodenitrificans NG80-2
Subsystem of KBase model GCF_000015745.1, a genome-scale metabolic model of Geobacillus thermodenitrificans NG80-2. It holds 9 reactions and 8 genes.
The model file names no subsystems; reactions are grouped by the subsystem or pathway that their identifiers have in BiGG, VMH, KEGG or MetaCyc, so a group may be only a fragment of its pathway.

1. acetyl-CoA:3-methyl-2-oxobutanoate C-acetyltransferase (thioester-hydrolysing, carboxymethyl-forming), EC 2.3.3.13, 4.1.3.12
   H2O + Acetyl-CoA + 3-Methyl-2-oxobutanoate -> CoA + H+ + 2-Isopropylmalate  (cytosol)
   Genes: GTNG_RS13325

2. 2-Isopropylmalate hydro-lyase, EC 4.2.1.33
   2-Isopropylmalate <-> H2O + 2-Isopropylmaleate  (cytosol)
   Genes: GTNG_RS13310 or GTNG_RS13315 or (GTNG_RS13310 and GTNG_RS13315)

3. 3-Isopropylmalate hydro-lyase, EC 4.2.1.33
   3-Isopropylmalate <-> H2O + 2-Isopropylmaleate  (cytosol)
   Genes: GTNG_RS13310 or GTNG_RS13315 or (GTNG_RS13310 and GTNG_RS13315)

4. (S)-2-Aceto-2-hydroxybutanoate:NADP+ oxidoreductase (isomerizing), EC 1.1.1.86, 5.4.99.3
   2-Aceto-2-hydroxybutanoate <-> (R)-3-Hydroxy-3-methyl-2-oxopentanoate  (cytosol)
   Genes: GTNG_RS13330

5. (R)-2,3-Dihydroxy-3-methylpentanoate:NADP+ oxidoreductase (isomerizing), EC 1.1.1.86
   NADP + 2,3-Dihydroxy-3-methylvalerate <-> NADPH + H+ + (R)-3-Hydroxy-3-methyl-2-oxopentanoate  (cytosol)
   Genes: GTNG_RS13330

6. 3-Isopropylmalate:NAD+ oxidoreductase, EC 1.1.1.85
   NAD + 3-Isopropylmalate <-> NADH + H+ + 2-isopropyl-3-oxosuccinate  (cytosol)
   Genes: GTNG_RS13320

7. L-Isoleucine:NAD+ oxidoreductase(deaminating), EC 1.4.1.9
   H2O + NAD + L-Isoleucine <-> NADH + NH3 + H+ + 3MOP  (cytosol)
   Genes: GTNG_RS11960

8. (R)-2,3-Dihydroxy-3-methylpentanoate hydro-lyase, EC 4.2.1.9
   2,3-Dihydroxy-3-methylvalerate -> H2O + 3MOP  (cytosol)
   Genes: GTNG_RS10040 and GTNG_RS09745

9. (R)-2,3-Dihydroxy-3-methylbutanoate:NADP+ oxidoreductase (isomerizing), EC 1.1.1.86
   NADP + 2,3-Dihydroxy-isovalerate <-> NADPH + H+ + 2-Oxo-3-hydroxyisovalerate  (cytosol)
   Genes: GTNG_RS13330

Genes: GTNG_RS13325, GTNG_RS13330, GTNG_RS13310, GTNG_RS13315, GTNG_RS13320, GTNG_RS11960, GTNG_RS10040, GTNG_RS09745